folate transformations I in Lactiplantibacillus plantarum WCFS1
Subsystem of LPL_RA11 (Devlin-Moyer/macaw), a genome-scale metabolic model of Lactiplantibacillus plantarum WCFS1. It holds 5 reactions and 4 genes.

1. formate:tetrahydropteroylpolyglutamate ligase;formyltetrahydrofolate synthetase;formate--tetrahydrofolate ligase;formate:tetrahydrofolate ligase;formate-tetrahydrofolate ligase, EC 6.3.4.3
   ATP + formate + H4PteGlun -> ADP + FORMYL-THF-GLU-N + phosphate  (system)
   Genes: lp_1779

2. 5,10-methenyl-tetrahydropteroyl-[gamma-Glu] 5-hydrolase (decyclizing);methenyl tetrahydrofolate cyclohydrolase;5,10-methenyltetrahydrofolate 5-hydrolase (decyclizing);methenyltetrahydrofolate cyclohydrolase, EC 3.5.4.9
   5-10-METHENYL-THF-GLU-N + H2O <-> FORMYL-THF-GLU-N + H+  (system)
   Genes: lp_1599

3. 5,10-methylenetetrahydrofolate:glycine hydroxymethyltransferase;serine hydroxymethyltransferase, EC 2.1.2.1
   L-serine + H4PteGlun <-> glycine + (-)CH2H4folate + H2O  (system)
   Genes: lp_2375

4. 5,10-methylenetetrahydrofolate:NADP+ oxidoreductase;methylenetetrahydrofolate dehydrogenase;NADP-dependent methylenetetrahydrofolate dehydrogenase;NADP-dependent methylene tetrahydrofolate dehydrogenase;NADP+-dependent methylenetetrahydrofolate dehydrogenase, EC 1.5.1.5
   (-)CH2H4folate + NADP+ <-> 5-10-METHENYL-THF-GLU-N + NADPH  (system)
   Genes: lp_1599

5. 5,10-methylenetetrahydrofolate reductase;methylene tetrahydrofolate reductase, EC 1.5.1.20
   (-)CH2H4folate + NADH + H+ -> 5-METHYL-THF-GLU-N + NAD+  (system)
   Genes: lp_1374